Path2Models BMID000000140696: Alanine, aspartate and glutamate metabolism
Organism: Buchnera aphidicola (Cinara tujafilina)
7 reactions and 13 genes.
The model assigns no subsystems; reactions are grouped by the KEGG pathway of their KEGG reaction, so a group may be only a fragment of its pathway. Arrows are two-way because the pipeline did not curate directions.

1. hydrogen-carbonate:L-glutamine amido-ligase (ADP-forming, carbamate-phosphorylating) (MNXR33037_i), EC 6.3.5.5
   H2O + 2 ATP + L-glutamine zwitterion + bicarbonate <=> 2 H(+) + carbamoyl phosphate(2-) + 2 ADP + L-glutamate + phosphate  (intracellular)
   Genes: BCTU_094 or BCTU_095 or MetaCyc_BU144_MONOMER or MetaCyc_BU145_MONOMER

2. carbamoyl-phosphate:L-aspartate carbamoyltransferase (MNXR856_i), EC 2.1.3.2
   H(+) + N-carbamoyl-L-aspartate(2-) + phosphate <=> carbamoyl phosphate(2-) + L-aspartate(1-)  (intracellular)
   Genes: MetaCyc_BU369_MONOMER or MetaCyc_BU370_MONOMER

3. L-Citrulline:L-aspartate ligase (AMP-forming) (MNXR783_i), EC 6.3.4.5
   H(+) + diphosphate(3-) + AMP + (N(omega)-L-arginino)succinate(1-) <=> L-citrulline zwitterion + ATP + L-aspartate(1-)  (intracellular)
   Genes: BCTU_031 or MetaCyc_BU050_MONOMER

4. IMP:L-aspartate ligase (GDP-forming) (MNXR54990_i), EC 6.3.4.4
   H(+) + IMP(2-) + L-aspartate(1-) + GTP <=> 2 H(+) + GDP(2-) + N(6)-(1,2-dicarboxylatoethyl)-AMP(4-) + phosphate  (intracellular)
   Genes: MetaCyc_BU566_MONOMER

5. N6-(1,2-dicarboxyethyl)AMP AMP-lyase (fumarate-forming) (MNXR514_i), EC 4.3.2.2
   AMP + fumarate(2-) <=> N(6)-(1,2-dicarboxylatoethyl)-AMP(4-)  (intracellular)
   Genes: MetaCyc_BU263_MONOMER

6. L-glutamine:D-fructose-6-phosphate isomerase (deaminating) (MNXR37162_i), EC 2.6.1.16
   L-glutamine zwitterion + beta-D-fructofuranose 6-phosphate(2-) <=> 2-ammonio-2-deoxy-D-glucopyranose 6-phosphate(1-) + L-glutamate  (intracellular)
   Genes: MetaCyc_BU026_MONOMER

7. 2-(Nomega-L-arginino)succinate arginine-lyase (fumarate-forming) (MNXR782_i), EC 4.3.2.1
   L-argininium(1+) + fumarate(2-) <=> (N(omega)-L-arginino)succinate(1-)  (intracellular)
   Genes: BCTU_032 or MetaCyc_BU051_MONOMER